Path2Models BMID000000142588: Benzoxazinoid biosynthesis
Organism: Terriglobus roseus (strain DSM 18391 / NRRL B-41598 / KBS 63)
1 reaction and 1 gene.
The model assigns no subsystems; reactions are grouped by the KEGG pathway of their KEGG reaction, so a group may be only a fragment of its pathway. Arrows are two-way because the pipeline did not curate directions.

1. (1S,2R)-1-C-(indol-3-yl)glycerol 3-phosphate D-glyceraldehyde-3-phosphate-lyase (MNXR5141_i), EC 4.1.2.8, 4.2.1.20
   indole + D-glyceraldehyde 3-phosphate <-> (1S,2R)-1-C-(indol-3-yl)glycerol 3-phosphate(2-)  (intracellular)
   Genes: Terro_0643